# Carbon fixation in photosynthetic organisms - Campylobacter lari NCTC 11845
KEGG pathway cln00710
Organism: Campylobacter lari NCTC 11845 (Prokaryotes > Bacteria > Campylobacterota > Campylobacter)
Genes are placed on KEGG's reference pathway by orthology. The organism may not use every step.
Class: Metabolism > Energy metabolism

Reductive pentose phosphate cycle (Calvin cycle) (module M00165, partly present)
1. CO2 + D-Ribulose 1,5-bisphosphate => 3-Phospho-D-glycerate. Reaction R00024. No gene is listed for this step.
2. 3-Phospho-D-glycerate => 3-Phospho-D-glyceroyl phosphate. ATP + 3-Phospho-D-glycerate <=> ADP + 3-Phospho-D-glyceroyl phosphate (R01512, EC 2.7.2.3). Catalysed by phosphoglycerate kinase: pgk (UPTC3659_0432).
3. 3-Phospho-D-glyceroyl phosphate => D-Glyceraldehyde 3-phosphate. D-Glyceraldehyde 3-phosphate + Orthophosphate + NAD+ <=> 3-Phospho-D-glyceroyl phosphate + NADH + H+ (R01061, EC 1.2.1.12). Catalysed by glyceraldehyde 3-phosphate dehydrogenase (phosphorylating): gapA (UPTC3659_0433).
4. D-Glyceraldehyde 3-phosphate <=> Glycerone phosphate (R01015, EC 5.3.1.1). Catalysed by triosephosphate isomerase (TIM): tpiA (UPTC3659_0431).
5. D-Glyceraldehyde 3-phosphate + Glycerone phosphate => D-Fructose 1,6-bisphosphate. D-Fructose 1,6-bisphosphate <=> Glycerone phosphate + D-Glyceraldehyde 3-phosphate (R01068, EC 4.1.2.13). Catalysed by fructose-bisphosphate aldolase, class II: fbaA (UPTC3659_1122).
6. D-Fructose 1,6-bisphosphate => D-Fructose 6-phosphate. D-Fructose 1,6-bisphosphate + H2O <=> D-Fructose 6-phosphate + Orthophosphate (R00762, EC 3.1.3.11). Catalysed by fructose-1,6-bisphosphatase I: fbp (UPTC3659_0829).
7. D-Fructose 6-phosphate + D-Glyceraldehyde 3-phosphate <=> D-Erythrose 4-phosphate + D-Xylulose 5-phosphate (R01067, EC 2.2.1.1). Catalysed by transketolase: tkt (UPTC3659_0132).
8. D-Erythrose 4-phosphate + Glycerone phosphate => Sedoheptulose 1,7-bisphosphate. Sedoheptulose 1,7-bisphosphate <=> Glycerone phosphate + D-Erythrose 4-phosphate (R01829, EC 4.1.2.13). Catalysed by fructose-bisphosphate aldolase, class II: fbaA.
9. From the product of step 7: D-Erythrose 4-phosphate + D-Fructose 6-phosphate => Sedoheptulose 7-phosphate + D-Glyceraldehyde 3-phosphate. Sedoheptulose 7-phosphate + D-Glyceraldehyde 3-phosphate <=> D-Erythrose 4-phosphate + D-Fructose 6-phosphate (R08575, EC 2.2.1.2). Catalysed by transaldolase: tal (UPTC3659_1577).
10. From the product of step 8: Sedoheptulose 1,7-bisphosphate => Sedoheptulose 7-phosphate. Reaction R01845. No gene is listed for this step.
11. Sedoheptulose 7-phosphate + D-Glyceraldehyde 3-phosphate <=> D-Ribose 5-phosphate + D-Xylulose 5-phosphate (R01641, EC 2.2.1.1). Catalysed by transketolase: tkt.
12. D-Ribose 5-phosphate <=> D-Ribulose 5-phosphate (R01056, EC 5.3.1.6). Catalysed by ribose 5-phosphate isomerase B: rpiB (UPTC3659_0786).
13. From the product of step 11: D-Xylulose 5-phosphate => D-Ribulose 5-phosphate. D-Ribulose 5-phosphate <=> D-Xylulose 5-phosphate (R01529, EC 5.1.3.1). Catalysed by ribulose-phosphate 3-epimerase: rpe (UPTC3659_1240).
14. D-Ribulose 5-phosphate => D-Ribulose 1,5-bisphosphate. Reaction R01523. No gene is listed for this step.

Further reactions
Oxaloacetate => (S)-Malate. (S)-Malate + NAD+ <=> Oxaloacetate + NADH + H+ (R00342, EC 1.1.1.37). Catalysed by malate dehydrogenase: mdh (UPTC3659_0935).
Oxaloacetate => Phosphoenolpyruvate. ATP + Oxaloacetate <=> ADP + Phosphoenolpyruvate + CO2 (R00341, EC 4.1.1.49). Catalysed by phosphoenolpyruvate carboxykinase (ATP): pckA (UPTC3659_1425).
(S)-Malate <=> Pyruvate + CO2. (S)-Malate + NADP+ <=> Pyruvate + CO2 + NADPH + H+ (R00216, EC 1.1.1.40). Catalysed by malate dehydrogenase (oxaloacetate-decarboxylating)(NADP+): mez (UPTC3659_1515).
